NAD metabolism in Streptococcus sp. I-P16
Subsystem of AGORA 1.03 Streptococcus sp. I-P16, a genome-scale metabolic model of Streptococcus sp. I-P16. It holds 13 reactions and 10 genes.

1. NAD Kinase (NADK), EC 2.7.1.23
   ATP + NAD+ → ADP + H+ + NADP+  (cytosol)
   Genes: 1156433.4.peg.764

2. NAD kinase (dTTP) (NADK2), EC 2.7.1.23
   dTTP + NAD+ → dTDP + H+ + NADP+  (cytosol)
   Genes: 1156433.4.peg.764

3. nicotinamide-nucleotide adenylyltransferase (NMNAT), EC 2.7.7.1, 2.7.7.18
   ATP + H+ + NMN → NAD+ + Diphosphate  (cytosol)
   Genes: 1156433.4.peg.1698

4. NMN phosphatase (NMNPH)
   ADP + H+ + NMN → ATP + N-Ribosylnicotinamide  (cytosol)
   Genes: 1156433.4.peg.1698

5. Purine-Nucleoside Phosphorylase (PNP), EC 2.4.2, 2.4.2.1
   phosphate + N-Ribosylnicotinamide ⇌ H+ + Nicotinamide + alpha-D-Ribose 1-phosphate  (cytosol)
   Genes: 1156433.4.peg.708 or 1156433.4.peg.706

6. nicotinamidase (NNAM), EC 3.5.1.19
   H2O + Nicotinamide → Nicotinate + Ammonium  (cytosol)
   Genes: 1156433.4.peg.1423

7. NAPRTase (NAPRT), EC 2.4.2.11
   H+ + Nicotinate + 5-Phospho-alpha-D-ribose 1-diphosphate → Nicotinate D-ribonucleotide + Diphosphate  (cytosol)
   Genes: 1156433.4.peg.272

8. Nicotinate-Nucleotide Adenylyltransferase (NNATr), EC 2.7.7.1, 2.7.7.18
   ATP + H+ + Nicotinate D-ribonucleotide → Deamino-NAD+ + Diphosphate  (cytosol)
   Genes: 1156433.4.peg.1411

9. NAD synthase (nh3) (NADS1), EC 6.3.1.5, 6.3.5.1
   ATP + Deamino-NAD+ + Ammonium → AMP + H+ + NAD+ + Diphosphate  (cytosol)
   Genes: 1156433.4.peg.273

10. NAD Synthase (Glutamine-Hydrolysing) (NADS2), EC 6.3.5.1
   ATP + Deamino-NAD+ + L-glutamine + H2O → AMP + L-glutamate(1-) + H+ + NAD+ + Diphosphate  (cytosol)

11. Nicotinate-nucleotide dimethylbenzimidazole phosphoribosyltransferase (NNDMBRT), EC 2.4.2.21
   5,6-Dimethylbenzimidazole + Nicotinate D-ribonucleotide → N1-(5-Phospho-alpha-D-ribosyl)-5,6-dimethylbenzimidazole + H+ + Nicotinate  (cytosol)
   Genes: 1156433.4.peg.999

12. nucleotide phosphatase (NP1_r), EC 2.4.2.1
   H+ + Nicotinate + alpha-D-Ribose 1-phosphate ⇌ Nicotinate D-ribonucleoside + phosphate  (cytosol)
   Genes: 1156433.4.peg.708 or 1156433.4.peg.706

13. Nicotinate D-Ribonucleotide Phosphohydrolase (NT5C), EC 3.1.3.-, 3.1.3.5
   H2O + Nicotinate D-ribonucleotide → Nicotinate D-ribonucleoside + phosphate  (cytosol)
   Genes: 1156433.4.peg.1253

Genes: 1156433.4.peg.764, 1156433.4.peg.273, 1156433.4.peg.272, 1156433.4.peg.1698, 1156433.4.peg.1423, 1156433.4.peg.1411, 1156433.4.peg.999, 1156433.4.peg.708, 1156433.4.peg.706, 1156433.4.peg.1253